iJNP4SB_ME_simplified (SBGlab/PET2PHA): Xenobiotic tolerance
Organism: Pseudomonas putida KT2440
11 reactions and 12 genes.
The model file names no subsystems; reactions are grouped by the subsystem or pathway that their identifiers have in BiGG, VMH, KEGG or MetaCyc, so a group may be only a fragment of its pathway.

1. TNT nitroreductase 4 Hydroxylamino 2 6 dinitrotoluene (TNTR1)
   H + 2 Nicotinamide adenine dinucleotide phosphate reduced + 2 4 6 Trinitrotoluene → H2O + 2 Nicotinamide adenine dinucleotide phosphate + 4 Hydroxylamino 2 6 dinitrotoluene  (cytosol)
   Genes: PP_1254 or PP_0920 or PP_2486 or PP_1478 or PP_3173 or PP_2489 or PP_2490

2. 2 4 6 dinitrotoluene meisenheimer dihydrideTNT derived hydroxylamines condensation (TNTHAC1)
   4 Hydroxylamino 2 6 dinitrotoluene + 2 4 6 trinitrotoluene Meisenheimer dihydride complex → H2O + N N bis 3 5 dinitrotolyl amine + Nitrite  (cytosol)
   Genes: PP_s0001

3. N N bis 3 5 dinitrotolyl amine extrusion pump (DNTAep)
   H [periplasm] + N N bis 3 5 dinitrotolyl amine [cytosol] → H [cytosol] + N N bis 3 5 dinitrotolyl amine [extracellular space]
   Genes: PP_3425 and PP_3426 and PP_3427

4. TNT nitroreductase 4 Hydroxylamino 2 6 dinitrotoluene (TNTR1x)
   H + 2 Nicotinamide adenine dinucleotide reduced + 2 4 6 Trinitrotoluene → H2O + 2 Nicotinamide adenine dinucleotide + 4 Hydroxylamino 2 6 dinitrotoluene  (cytosol)
   Genes: PP_2486 or PP_2432

5. TNT nitroreductase 2 Hydroxylamino 4 6 dinitrotoluene (TNTR2)
   H + 2 Nicotinamide adenine dinucleotide phosphate reduced + 2 4 6 Trinitrotoluene → H2O + 2 Nicotinamide adenine dinucleotide phosphate + 2 Hydroxylamino 4 6 dinitrotoluene  (cytosol)
   Genes: PP_1254 or PP_0920 or PP_2486 or PP_1478 or PP_3173 or PP_2489

6. 2 4 6 dinitrotoluene meisenheimer dihydrideTNT derived hydroxylamines condensation (TNTHAC2)
   2 4 6 trinitrotoluene Meisenheimer dihydride complex + 2 Hydroxylamino 4 6 dinitrotoluene → H2O + N 2 methyl 3 5 dinitrophenyl 4 methyl 3 5 dinitroaniline + Nitrite  (cytosol)
   Genes: PP_s0001

7. N 2 methyl 3 5 dinitrophenyl 4 methyl 3 5 dinitroaniline extrusion pump (MDNTHAep)
   H [periplasm] + N 2 methyl 3 5 dinitrophenyl 4 methyl 3 5 dinitroaniline [cytosol] → H [cytosol] + N 2 methyl 3 5 dinitrophenyl 4 methyl 3 5 dinitroaniline [extracellular space]
   Genes: PP_3425 and PP_3426 and PP_3427

8. TNT nitroreductase 2 Hydroxylamino 4 6 dinitrotoluene (TNTR2x)
   H + 2 Nicotinamide adenine dinucleotide reduced + 2 4 6 Trinitrotoluene → H2O + 2 Nicotinamide adenine dinucleotide + 2 Hydroxylamino 4 6 dinitrotoluene  (cytosol)
   Genes: PP_2486

9. TNT nitroreductase Meisenheimer monohydride complex forming (TNTR3)
   H + Nicotinamide adenine dinucleotide phosphate reduced + 2 2 4 6 Trinitrotoluene → Nicotinamide adenine dinucleotide phosphate + 2 2 4 6 Trinitrotoluene Meisenheimer monohydride complex  (cytosol)
   Genes: PP_0920

10. TNT nitroreductase Meisenheimer dihydride complex forming (TNTR4)
   H + Nicotinamide adenine dinucleotide phosphate reduced + 2 2 4 6 Trinitrotoluene Meisenheimer monohydride complex → Nicotinamide adenine dinucleotide phosphate + 2 2 4 6 trinitrotoluene Meisenheimer dihydride complex  (cytosol)
   Genes: PP_0920

11. 2 4 6 trinitrotoluene extrusion pump (TNTep)
   H [periplasm] + 2 4 6 Trinitrotoluene [cytosol] → H [cytosol] + 2 4 6 Trinitrotoluene [extracellular space]
   Genes: PP_3425 and PP_3426 and PP_3427

Genes: PP_3425, PP_3426, PP_3427, PP_s0001, PP_1254, PP_0920, PP_2486, PP_1478, PP_3173, PP_2489, PP_2490, PP_2432